# Benzoate degradation - Methanosarcina siciliae HI350
KEGG pathway msz00362
Organism: Methanosarcina siciliae HI350 (Prokaryotes > Archaea > Methanobacteriota > Methanosarcina)
Derived from the reference map by orthology, which does not show that the pathway is active here.
Class: Metabolism > Xenobiotics biodegradation and metabolism

Reactions:
  2-Carboxy-2,5-dihydro-5-oxofuran-2-acetate <=> 2-Oxo-2,3-dihydrofuran-5-acetate. 2-Carboxy-2,5-dihydro-5-oxofuran-2-acetate <=> 2-Oxo-2,3-dihydrofuran-5-acetate + CO2 (R03470, EC 4.1.1.44). Catalysed by 4-carboxymuconolactone decarboxylase: MSSIH_0337.
  Acetoacetyl-CoA => Acetyl-CoA. 2 Acetyl-CoA <=> CoA + Acetoacetyl-CoA (R00238, EC 2.3.1.9). Catalysed by acetyl-CoA C-acetyltransferase: MSSIH_3315.
